# Novobiocin biosynthesis - Synechococcus sp. SynAce01
KEGG pathway syny00401
Organism: Synechococcus sp. SynAce01 (Prokaryotes > Bacteria > Cyanobacteriota > Synechococcus)
Derived from the reference map by orthology, which does not show that the pathway is active here.
Class: Metabolism > Biosynthesis of other secondary metabolites

## Reactions
* L-Tyrosine <=> 3-(4-Hydroxyphenyl)pyruvate. L-Tyrosine + 2-Oxoglutarate <=> 3-(4-Hydroxyphenyl)pyruvate + L-Glutamate (R00734, EC 2.6.1.1, 2.6.1.9). Catalysed by aspartate aminotransferase: BM449_03420; histidinol-phosphate aminotransferase: BM449_06350.
